filtered-Reactions.tbl (DriesClose/Validation-PaRMMoSaHN): PWY-8017-2
Organism: an organism or community that the file does not name
11 reactions and 17 genes.

- 2-Oxoglutarate + L-Tryptophan <=> L-Glutamate + Indolepyruvate in the cytosol. L-Tryptophan:2-oxoglutarate aminotransferase (EC 2.6.1.1, 2.6.1.57, 2.6.1.27), encoded by NOEMGP_12130 or NOEMGP_22015.
- 2-Oxoglutarate + 5-Hydroxy-L-tryptophan <=> L-Glutamate + 5-Hydroxyindolepyruvate in the cytosol. 5-Hydroxy-L-tryptophan:2-oxoglutarate aminotransferase (EC 2.6.1.1, 2.6.1.57, 2.6.1.27), encoded by NOEMGP_12130 or NOEMGP_22015.
- H+ + PLCT + Cinnamoyl-CoA => (E)-Cinnamate + (R)-Phenyllactyl-CoA in the cytosol. (E)-cinnamoyl-CoA:(R)-phenyllactate CoA-transferase (EC 2.8.3.17), encoded by NOEMGP_09950 or NOEMGP_15030.
- (E)-Cinnamate + ETF-Reduced => H+ + ETF-Oxidized + Phenylpropanoate in the cytosol. 3-(aryl)acrylate reductase (EC 1.3.8.15), encoded by NOEMGP_08315 or NOEMGP_09935 or NOEMGP_10630 or NOEMGP_10690 or NOEMGP_13935.
- (R)-Phenyllactyl-CoA => H+ + H2O + Cinnamoyl-CoA in the cytosol. (R)-3-(aryl)lactoyl-CoA dehydratase (EC 4.2.1.175), encoded by (NOEMGP_09940 or NOEMGP_14200 or NOEMGP_15020 or NOEMGP_18340) and (NOEMGP_09945 or NOEMGP_14195 or NOEMGP_15025 or NOEMGP_18335).
- (R)-3-(indol-3-yl)lactoyl-CoA => H2O + (E)-3-(indol-3-yl)acryloyl-CoA in the cytosol. (R)-3-(aryl)lactoyl-CoA dehydratase (EC 4.2.1.175), encoded by (NOEMGP_09940 or NOEMGP_14200 or NOEMGP_15020 or NOEMGP_18340) and (NOEMGP_09945 or NOEMGP_14195 or NOEMGP_15025 or NOEMGP_18335).
- (E)-3-(indol-3-yl)acryloyl-CoA + Indolelactate <=> (R)-3-(indol-3-yl)lactoyl-CoA + (2E)-3-(1H-indol-3-yl)prop-2-enoate in the cytosol. 3-(aryl)acryloyl-CoA:(R)-3-(aryl)lactate CoA-transferase (EC 2.8.3.17), encoded by NOEMGP_09950 or NOEMGP_15030.
- ETF-Reduced + (2E)-3-(1H-indol-3-yl)prop-2-enoate => H+ + ETF-Oxidized + 3-(1H-indol-3-yl)propanoate in the cytosol. 3-(aryl)acrylate reductase (EC 1.3.8.15), encoded by NOEMGP_08315 or NOEMGP_09935 or NOEMGP_10630 or NOEMGP_10690 or NOEMGP_13935.
- (2R)-2-hydroxy-3-(4-hydroxyphenyl)propanoyl-CoA => H2O + 4-Coumaroyl-CoA in the cytosol. (R)-3-(aryl)lactoyl-CoA dehydratase (EC 4.2.1.175), encoded by (NOEMGP_09940 or NOEMGP_14200 or NOEMGP_15020 or NOEMGP_18340) and (NOEMGP_09945 or NOEMGP_14195 or NOEMGP_15025 or NOEMGP_18335).
- 4-Coumaroyl-CoA + (R)-3-(4-Hydroxyphenyl)lactate <=> 4-Coumarate + (2R)-2-hydroxy-3-(4-hydroxyphenyl)propanoyl-CoA in the cytosol. 3-(aryl)acryloyl-CoA:(R)-3-(aryl)lactate CoA-transferase (EC 2.8.3.17), encoded by NOEMGP_09950 or NOEMGP_15030.
- 4-Coumarate + ETF-Reduced => H+ + ETF-Oxidized + Phloretate in the cytosol. 3-(aryl)acrylate reductase (EC 1.3.8.15), encoded by NOEMGP_08315 or NOEMGP_09935 or NOEMGP_10630 or NOEMGP_10690 or NOEMGP_13935.

Genes: NOEMGP_12130, NOEMGP_22015, NOEMGP_09950, NOEMGP_15030, NOEMGP_08315, NOEMGP_09935, NOEMGP_10630, NOEMGP_10690, NOEMGP_13935, NOEMGP_09940, NOEMGP_14200, NOEMGP_15020, NOEMGP_18340, NOEMGP_09945, NOEMGP_14195, NOEMGP_15025, NOEMGP_18335